One subsystem of Mada106 (Talon-Jost/SynCom), a genome-scale metabolic model of an organism or community that the file does not name: 46 reactions and 18 genes.

1. Ethanol:NAD+ oxidoreductase, EC 1.1.1.1
   NAD + Ethanol <=> H+ + NADH + Acetaldehyde  (cytosol)
   Genes: gnl_DSMZ_unitig_0_quiver_consensus_2879521_2878382
   KEGG R00754; MetaNetX MNXR95725

2. Acetaldehyde:NAD+ oxidoreductase, EC 1.2.1.5
   H2O + NAD + Acetaldehyde => 2 H+ + NADH + Acetate  (cytosol)
   Genes: gnl_DSMZ_unitig_0_quiver_consensus_1021363_1022832 or gnl_DSMZ_unitig_0_quiver_consensus_1032980_1034398 or gnl_DSMZ_unitig_0_quiver_consensus_1567961_1566486 or gnl_DSMZ_unitig_0_quiver_consensus_2459042_2457567 or gnl_DSMZ_unitig_0_quiver_consensus_2879809_2881311 or gnl_DSMZ_unitig_0_quiver_consensus_3071914_3070475
   KEGG R00710; MetaNetX MNXR95749

3. Acetaldehyde:NADP+ oxidoreductase, EC 1.2.1.4
   H2O + NADP + Acetaldehyde => 2 H+ + NADPH + Acetate  (cytosol)
   Genes: gnl_DSMZ_unitig_0_quiver_consensus_1021363_1022832 or gnl_DSMZ_unitig_0_quiver_consensus_1032950_1034404 or gnl_DSMZ_unitig_0_quiver_consensus_1567961_1566486 or gnl_DSMZ_unitig_0_quiver_consensus_2459042_2457567 or gnl_DSMZ_unitig_0_quiver_consensus_2879809_2881311 or gnl_DSMZ_unitig_0_quiver_consensus_3071947_3070475
   KEGG R00711; MetaNetX MNXR95750

4. 3-aminopropanal:NAD+ oxidoreductase, EC 1.2.1.19, 1.5.1.35
   2 H+ + NADH + beta-Alanine <=> H2O + NAD + 3-Aminopropanal  (cytosol)
   Genes: gnl_DSMZ_unitig_0_quiver_consensus_1021417_1022817 or gnl_DSMZ_unitig_0_quiver_consensus_1032980_1034398 or gnl_DSMZ_unitig_0_quiver_consensus_1567961_1566486 or gnl_DSMZ_unitig_0_quiver_consensus_2459042_2457567 or gnl_DSMZ_unitig_0_quiver_consensus_2879809_2881311 or gnl_DSMZ_unitig_0_quiver_consensus_3071914_3070475
   KEGG R00904; MetaNetX MNXR95748

5. Glycerol:NAD+ oxidoreductase, EC 1.1.1.21, 1.1.1.139
   NAD + Glycerol <=> H+ + NADH + D-Glyceraldehyde  (cytosol)
   Genes: gnl_DSMZ_unitig_0_quiver_consensus_2879521_2878382 or gnl_DSMZ_unitig_0_quiver_consensus_3015558_3014731 or gnl_DSMZ_unitig_0_quiver_consensus_3145534_3146394
   KEGG R01036; MetaNetX MNXR95709

6. Retinol:NAD+ oxidoreductase, EC 1.1.1.105
   NAD + Retinol <=> H+ + NADH + Retinal  (cytosol)
   Genes: gnl_DSMZ_unitig_0_quiver_consensus_251566_252099 or gnl_DSMZ_unitig_0_quiver_consensus_2879521_2878382
   KEGG R02124; MetaNetX MNXR103439

7. Propane-1,3-diol:NAD+ 1-oxidoreductase, EC 1.1.1.202
   H+ + NADH + Propanal <=> NAD + Optal  (cytosol)
   Genes: gnl_DSMZ_unitig_0_quiver_consensus_2871294_2872535 or gnl_DSMZ_unitig_0_quiver_consensus_2879521_2878382
   KEGG R02377; MetaNetX MNXR95727

8. Phenylethylalcohol:NAD+ oxidoreductase, EC 1.1.1.1
   NAD + 2-phenylethanol <=> H+ + NADH + alpha-Tolualdehyde  (cytosol)
   Genes: gnl_DSMZ_unitig_0_quiver_consensus_2879521_2878382
   KEGG R02611; MetaNetX MNXR95722

9. Phenylacetaldehyde:NAD+ oxidoreductase, EC 1.2.1.5
   H2O + NAD + alpha-Tolualdehyde <=> H+ + NADH + PACT  (cytosol)
   Genes: gnl_DSMZ_unitig_0_quiver_consensus_1021387_1022814 or gnl_DSMZ_unitig_0_quiver_consensus_1032989_1034404 or gnl_DSMZ_unitig_0_quiver_consensus_1567961_1566486 or gnl_DSMZ_unitig_0_quiver_consensus_2459018_2457528 or gnl_DSMZ_unitig_0_quiver_consensus_2879809_2881311 or gnl_DSMZ_unitig_0_quiver_consensus_3071914_3070475
   KEGG R02536; MetaNetX MNXR95743

10. Aldehyde:NADP+ oxidoreductase, EC 1.2.1.5
   H2O + NADP + alpha-Tolualdehyde <=> H+ + NADPH + PACT  (cytosol)
   Genes: gnl_DSMZ_unitig_0_quiver_consensus_1021363_1022832 or gnl_DSMZ_unitig_0_quiver_consensus_1032950_1034404 or gnl_DSMZ_unitig_0_quiver_consensus_1567961_1566486 or gnl_DSMZ_unitig_0_quiver_consensus_2459042_2457567 or gnl_DSMZ_unitig_0_quiver_consensus_2879809_2881311 or gnl_DSMZ_unitig_0_quiver_consensus_3071947_3070475
   KEGG R02537; MetaNetX MNXR95742

11. 3,4-Dihydroxyphenylacetaldehyde:NAD+ oxidoreductase, EC 1.2.1.29
   H2O + NAD + Protocatechuatealdehyde <=> 2 H+ + NADH + Homoprotocatechuate  (cytosol)
   Genes: gnl_DSMZ_unitig_0_quiver_consensus_1021363_1022832 or gnl_DSMZ_unitig_0_quiver_consensus_1032980_1034398 or gnl_DSMZ_unitig_0_quiver_consensus_1567961_1566486 or gnl_DSMZ_unitig_0_quiver_consensus_2459042_2457567 or gnl_DSMZ_unitig_0_quiver_consensus_2879809_2881311 or gnl_DSMZ_unitig_0_quiver_consensus_3071914_3070475
   KEGG R03300; MetaNetX MNXR94831

12. 3,4-Dihydroxyphenylacetaldehyde:NADP+ oxidoreductase, EC 1.2.1.5
   H2O + NADP + Protocatechuatealdehyde <=> 2 H+ + NADPH + Homoprotocatechuate  (cytosol)
   Genes: gnl_DSMZ_unitig_0_quiver_consensus_1021363_1022832 or gnl_DSMZ_unitig_0_quiver_consensus_1032950_1034404 or gnl_DSMZ_unitig_0_quiver_consensus_1567961_1566486 or gnl_DSMZ_unitig_0_quiver_consensus_2459042_2457567 or gnl_DSMZ_unitig_0_quiver_consensus_2879809_2881311 or gnl_DSMZ_unitig_0_quiver_consensus_3071947_3070475
   KEGG R03302; MetaNetX MNXR94839

13. 4-Hydroxyphenylethanol:NAD+ oxidoreductase, EC 1.1.1.1
   NAD + Tyrosol <=> H+ + NADH + 4-Hydroxyphenylacetaldehyde  (cytosol)
   Genes: gnl_DSMZ_unitig_0_quiver_consensus_2879521_2878382
   KEGG R04304; MetaNetX MNXR108795

14. 4-Hydroxyphenylacetaldehyde:NAD+ oxidoreductase, EC 1.2.1.29
   H2O + NAD + 4-Hydroxyphenylacetaldehyde <=> 2 H+ + NADH + 4-Hydroxyphenylacetate  (cytosol)
   Genes: gnl_DSMZ_unitig_0_quiver_consensus_1021417_1022817 or gnl_DSMZ_unitig_0_quiver_consensus_1032932_1034392 or gnl_DSMZ_unitig_0_quiver_consensus_1567961_1566486 or gnl_DSMZ_unitig_0_quiver_consensus_2459042_2457567 or gnl_DSMZ_unitig_0_quiver_consensus_2879809_2881311 or gnl_DSMZ_unitig_0_quiver_consensus_3071947_3070475
   MetaNetX MNXR95004

15. 4-Hydroxyphenylacetaldehyde:NADP+ oxidoreductase, EC 1.2.1.5
   H2O + NADP + 4-Hydroxyphenylacetaldehyde <=> 2 H+ + NADPH + 4-Hydroxyphenylacetate  (cytosol)
   Genes: gnl_DSMZ_unitig_0_quiver_consensus_1021363_1022832 or gnl_DSMZ_unitig_0_quiver_consensus_1032950_1034404 or gnl_DSMZ_unitig_0_quiver_consensus_1567961_1566486 or gnl_DSMZ_unitig_0_quiver_consensus_2459042_2457567 or gnl_DSMZ_unitig_0_quiver_consensus_2879809_2881311 or gnl_DSMZ_unitig_0_quiver_consensus_3071947_3070475
   MetaNetX MNXR95016

16. rxn03282, EC 1.1.1.1
   NAD + 5beta-Cholestane-3alpha,7alpha,26-triol <=> H+ + NADH + 3alpha,7alpha-Dihydroxy-5beta-cholestan-26-al  (cytosol)
   Genes: gnl_DSMZ_unitig_0_quiver_consensus_2879521_2878382
   KEGG R04805; MetaNetX MNXR109129

17. 3,4-Dihydroxyphenylethyleneglycol:NAD+ oxidoreductase, EC 1.1.1.1
   NAD + 3,4-Dihydroxyphenylethyleneglycol <=> H+ + NADH + 3,4-Dihydroxymandelaldehyde  (cytosol)
   Genes: gnl_DSMZ_unitig_0_quiver_consensus_2879521_2878382
   KEGG R04880; MetaNetX MNXR94833

18. 3,4-Dihydroxymandelaldehyde:NAD+ oxidoreductase, EC 1.2.1.5
   H2O + NAD + 3,4-Dihydroxymandelaldehyde <=> 2 H+ + NADH + Dihydroxymandelic acid  (cytosol)
   Genes: gnl_DSMZ_unitig_0_quiver_consensus_1021363_1022832 or gnl_DSMZ_unitig_0_quiver_consensus_1032980_1034398 or gnl_DSMZ_unitig_0_quiver_consensus_1567961_1566486 or gnl_DSMZ_unitig_0_quiver_consensus_2459042_2457567 or gnl_DSMZ_unitig_0_quiver_consensus_2879809_2881311 or gnl_DSMZ_unitig_0_quiver_consensus_3071914_3070475
   KEGG R04882; MetaNetX MNXR109188

19. 3,4-Dihydroxymandelaldehyde:NADP+ oxidoreductase, EC 1.2.1.5
   H2O + NADP + 3,4-Dihydroxymandelaldehyde <=> 2 H+ + NADPH + Dihydroxymandelic acid  (cytosol)
   Genes: gnl_DSMZ_unitig_0_quiver_consensus_1021363_1022832 or gnl_DSMZ_unitig_0_quiver_consensus_1032950_1034404 or gnl_DSMZ_unitig_0_quiver_consensus_1567961_1566486 or gnl_DSMZ_unitig_0_quiver_consensus_2459042_2457567 or gnl_DSMZ_unitig_0_quiver_consensus_2879809_2881311 or gnl_DSMZ_unitig_0_quiver_consensus_3071947_3070475
   KEGG R04883; MetaNetX MNXR109189

20. 3-Methoxy-4-hydroxyphenylacetaldehyde:NAD+ oxidoreductase, EC 1.2.1.5
   H2O + NAD + 3-Methoxy-4-hydroxyphenylacetaldehyde <=> 2 H+ + NADH + Homovanillate  (cytosol)
   Genes: gnl_DSMZ_unitig_0_quiver_consensus_1021363_1022832 or gnl_DSMZ_unitig_0_quiver_consensus_1032950_1034404 or gnl_DSMZ_unitig_0_quiver_consensus_1567961_1566486 or gnl_DSMZ_unitig_0_quiver_consensus_2459042_2457567 or gnl_DSMZ_unitig_0_quiver_consensus_2879809_2881311 or gnl_DSMZ_unitig_0_quiver_consensus_3071947_3070475
   KEGG R04888; MetaNetX MNXR109194

21. 3-Methoxy-4-hydroxyphenylacetaldehyde:NADP+ oxidoreductase, EC 1.2.1.5
   H2O + NADP + 3-Methoxy-4-hydroxyphenylacetaldehyde <=> 2 H+ + NADPH + Homovanillate  (cytosol)
   Genes: gnl_DSMZ_unitig_0_quiver_consensus_1021363_1022832 or gnl_DSMZ_unitig_0_quiver_consensus_1032950_1034404 or gnl_DSMZ_unitig_0_quiver_consensus_1567961_1566486 or gnl_DSMZ_unitig_0_quiver_consensus_2459042_2457567 or gnl_DSMZ_unitig_0_quiver_consensus_2879809_2881311 or gnl_DSMZ_unitig_0_quiver_consensus_3071947_3070475
   KEGG R04889; MetaNetX MNXR109195

22. 3-Methoxy-4-hydroxyphenylglycolaldehyde:NAD+ oxidoreductase, EC 1.2.1.5
   H2O + NAD + 3-Methoxy-4-hydroxyphenylglycolaldehyde <=> 2 H+ + NADH + Vanillylmandelic acid  (cytosol)
   Genes: gnl_DSMZ_unitig_0_quiver_consensus_1021363_1022832 or gnl_DSMZ_unitig_0_quiver_consensus_1032980_1034398 or gnl_DSMZ_unitig_0_quiver_consensus_1567961_1566486 or gnl_DSMZ_unitig_0_quiver_consensus_2459042_2457567 or gnl_DSMZ_unitig_0_quiver_consensus_2879809_2881311 or gnl_DSMZ_unitig_0_quiver_consensus_3071914_3070475
   KEGG R04891; MetaNetX MNXR109196

23. 3-Methoxy-4-hydroxyphenylglycolaldehyde:NADP+ oxidoreductase, EC 1.2.1.5
   H2O + NADP + 3-Methoxy-4-hydroxyphenylglycolaldehyde <=> 2 H+ + NADPH + Vanillylmandelic acid  (cytosol)
   Genes: gnl_DSMZ_unitig_0_quiver_consensus_1021363_1022832 or gnl_DSMZ_unitig_0_quiver_consensus_1032950_1034404 or gnl_DSMZ_unitig_0_quiver_consensus_1567961_1566486 or gnl_DSMZ_unitig_0_quiver_consensus_2459042_2457567 or gnl_DSMZ_unitig_0_quiver_consensus_2879809_2881311 or gnl_DSMZ_unitig_0_quiver_consensus_3071947_3070475
   KEGG R04892; MetaNetX MNXR109197

24. 3-Methylimidazole acetaldehyde:NAD+ oxidoreductase, EC 1.2.1.5
   H2O + NAD + Methylimidazoleacetaldehyde <=> 2 H+ + NADH + Methylimidazoleacetate  (cytosol)
   Genes: gnl_DSMZ_unitig_0_quiver_consensus_1021363_1022832 or gnl_DSMZ_unitig_0_quiver_consensus_1032950_1034404 or gnl_DSMZ_unitig_0_quiver_consensus_1567961_1566486 or gnl_DSMZ_unitig_0_quiver_consensus_2459042_2457567 or gnl_DSMZ_unitig_0_quiver_consensus_2879809_2881311 or gnl_DSMZ_unitig_0_quiver_consensus_3071947_3070475
   KEGG R04996; MetaNetX MNXR109276

25. 3-Methylbutanol:NAD(P) oxidoreductase, EC 1.1.1.1
   NAD + Isoamyl alcohol <=> H+ + NADH + 3-Methylbutanal  (cytosol)
   Genes: gnl_DSMZ_unitig_0_quiver_consensus_2879521_2878382
   MetaNetX MNXR95720

26. 1-hydroxymethylnaphthalene:NAD+ oxidoreductase, EC 1.1.1.1
   NAD + 1-Naphthalenemethanol <=> H+ + NADH + 1-Naphthaldehyde  (cytosol)
   Genes: gnl_DSMZ_unitig_0_quiver_consensus_2879521_2878382
   KEGG R06917; MetaNetX MNXR110642

27. (2-naphthyl)methanol:NAD+ oxidoreductase, EC 1.1.1.1
   NAD + (2-Naphthyl)methanol <=> H+ + NADH + 2-Naphthaldehyde  (cytosol)
   Genes: gnl_DSMZ_unitig_0_quiver_consensus_2879521_2878382
   KEGG R06927; MetaNetX MNXR110652

28. Chloral:NAD(P)+ oxidoreductase, EC 1.2.1.5
   NAD + Chloral hydrate => 2 H+ + NADH + Trichloroacetate  (cytosol)
   Genes: gnl_DSMZ_unitig_0_quiver_consensus_1021363_1022832 or gnl_DSMZ_unitig_0_quiver_consensus_1032950_1034404 or gnl_DSMZ_unitig_0_quiver_consensus_1567961_1566486 or gnl_DSMZ_unitig_0_quiver_consensus_2459042_2457567 or gnl_DSMZ_unitig_0_quiver_consensus_2879809_2881311 or gnl_DSMZ_unitig_0_quiver_consensus_3071947_3070475
   KEGG R07104; MetaNetX MNXR110812

29. Trichloroethanol:NAD+ oxidoreductase, EC 1.1.1.1
   H+ + NADH + Chloral hydrate => H2O + NAD + Trichloroethanol  (cytosol)
   Genes: gnl_DSMZ_unitig_0_quiver_consensus_2879521_2878382
   KEGG R07105; MetaNetX MNXR110813

30. aldehyde dehydrogenase [NAD(P)+], EC 1.2.1.5
   H2O + NAD + Butanal => 2 H+ + NADH + Butyrate  (cytosol)
   Genes: gnl_DSMZ_unitig_0_quiver_consensus_1021363_1022832 or gnl_DSMZ_unitig_0_quiver_consensus_1032950_1034404 or gnl_DSMZ_unitig_0_quiver_consensus_1567961_1566486 or gnl_DSMZ_unitig_0_quiver_consensus_2459042_2457567 or gnl_DSMZ_unitig_0_quiver_consensus_2879809_2881311 or gnl_DSMZ_unitig_0_quiver_consensus_3071947_3070475

31. aldehyde dehydrogenase (indole-3-acetaldehyde, NADP), mitochondrial, EC 1.2.1.5
   H2O + NADP + Indoleacetaldehyde <=> 2 H+ + NADPH + Indoleacetate  (cytosol)
   Genes: gnl_DSMZ_unitig_0_quiver_consensus_1021363_1022832 or gnl_DSMZ_unitig_0_quiver_consensus_1032950_1034404 or gnl_DSMZ_unitig_0_quiver_consensus_1567961_1566486 or gnl_DSMZ_unitig_0_quiver_consensus_2459042_2457567 or gnl_DSMZ_unitig_0_quiver_consensus_2879809_2881311 or gnl_DSMZ_unitig_0_quiver_consensus_3071947_3070475

32. aldehyde dehydrogenase [NAD(P)+], EC 1.2.1.5
   H2O + NAD + Decanal <=> 2 H+ + NADH + Decanoate  (cytosol)
   Genes: gnl_DSMZ_unitig_0_quiver_consensus_1021363_1022832 or gnl_DSMZ_unitig_0_quiver_consensus_1032950_1034404 or gnl_DSMZ_unitig_0_quiver_consensus_1567961_1566486 or gnl_DSMZ_unitig_0_quiver_consensus_2459042_2457567 or gnl_DSMZ_unitig_0_quiver_consensus_2879809_2881311 or gnl_DSMZ_unitig_0_quiver_consensus_3071947_3070475
   MetaNetX MNXR120268

33. aldehyde dehydrogenase [NAD(P)+], EC 1.2.1.5
   H2O + NAD + Dodecanal <=> 2 H+ + NADH + ddca  (cytosol)
   Genes: gnl_DSMZ_unitig_0_quiver_consensus_1021363_1022832 or gnl_DSMZ_unitig_0_quiver_consensus_1032950_1034404 or gnl_DSMZ_unitig_0_quiver_consensus_1567961_1566486 or gnl_DSMZ_unitig_0_quiver_consensus_2459042_2457567 or gnl_DSMZ_unitig_0_quiver_consensus_2879809_2881311 or gnl_DSMZ_unitig_0_quiver_consensus_3071947_3070475
   MetaNetX MNXR120269

34. aldehyde dehydrogenase [NAD(P)+], EC 1.2.1.5
   H2O + NAD + tetradecanal <=> 2 H+ + NADH + Myristic acid  (cytosol)
   Genes: gnl_DSMZ_unitig_0_quiver_consensus_1021363_1022832 or gnl_DSMZ_unitig_0_quiver_consensus_1032950_1034404 or gnl_DSMZ_unitig_0_quiver_consensus_1567961_1566486 or gnl_DSMZ_unitig_0_quiver_consensus_2459042_2457567 or gnl_DSMZ_unitig_0_quiver_consensus_2879809_2881311 or gnl_DSMZ_unitig_0_quiver_consensus_3071947_3070475

35. aldehyde dehydrogenase [NAD(P)+], EC 1.2.1.5
   H2O + NAD + pentanal <=> 2 H+ + NADH + Valerate  (cytosol)
   Genes: gnl_DSMZ_unitig_0_quiver_consensus_1021363_1022832 or gnl_DSMZ_unitig_0_quiver_consensus_1032950_1034404 or gnl_DSMZ_unitig_0_quiver_consensus_1567961_1566486 or gnl_DSMZ_unitig_0_quiver_consensus_2459042_2457567 or gnl_DSMZ_unitig_0_quiver_consensus_2879809_2881311 or gnl_DSMZ_unitig_0_quiver_consensus_3071947_3070475

36. aldehyde dehydrogenase [NAD(P)+], EC 1.2.1.5
   H2O + NAD + hexanal <=> 2 H+ + NADH + Hexanoate  (cytosol)
   Genes: gnl_DSMZ_unitig_0_quiver_consensus_1021363_1022832 or gnl_DSMZ_unitig_0_quiver_consensus_1032950_1034404 or gnl_DSMZ_unitig_0_quiver_consensus_1567961_1566486 or gnl_DSMZ_unitig_0_quiver_consensus_2459042_2457567 or gnl_DSMZ_unitig_0_quiver_consensus_2879809_2881311 or gnl_DSMZ_unitig_0_quiver_consensus_3071947_3070475

37. aldehyde dehydrogenase [NAD(P)+], EC 1.2.1.5
   H2O + NAD + Heptanal <=> 2 H+ + NADH + HPA  (cytosol)
   Genes: gnl_DSMZ_unitig_0_quiver_consensus_1021363_1022832 or gnl_DSMZ_unitig_0_quiver_consensus_1032950_1034404 or gnl_DSMZ_unitig_0_quiver_consensus_1567961_1566486 or gnl_DSMZ_unitig_0_quiver_consensus_2459042_2457567 or gnl_DSMZ_unitig_0_quiver_consensus_2879809_2881311 or gnl_DSMZ_unitig_0_quiver_consensus_3071947_3070475

38. aldehyde dehydrogenase [NAD(P)+], EC 1.2.1.5
   H2O + NAD + nonanal <=> 2 H+ + NADH + Nonanoate  (cytosol)
   Genes: gnl_DSMZ_unitig_0_quiver_consensus_1021363_1022832 or gnl_DSMZ_unitig_0_quiver_consensus_1032950_1034404 or gnl_DSMZ_unitig_0_quiver_consensus_1567961_1566486 or gnl_DSMZ_unitig_0_quiver_consensus_2459042_2457567 or gnl_DSMZ_unitig_0_quiver_consensus_2879809_2881311 or gnl_DSMZ_unitig_0_quiver_consensus_3071947_3070475

39. alcophosphamide:NAD+ oxidoreductase, EC 1.1.1.1
   H+ + NADH + Aldophosphamide <=> NAD + Alcophosphamide  (cytosol)
   Genes: gnl_DSMZ_unitig_0_quiver_consensus_2879521_2878382
   KEGG R08281; MetaNetX MNXR111836

40. carboxyphosphamide:NAD+ oxidoreductase, EC 1.2.1.5
   H2O + NAD + Aldophosphamide <=> 2 H+ + NADH + Carboxyphosphamide  (cytosol)
   Genes: gnl_DSMZ_unitig_0_quiver_consensus_1021363_1022832 or gnl_DSMZ_unitig_0_quiver_consensus_1032950_1034404 or gnl_DSMZ_unitig_0_quiver_consensus_1567961_1566486 or gnl_DSMZ_unitig_0_quiver_consensus_2459042_2457567 or gnl_DSMZ_unitig_0_quiver_consensus_2879809_2881311 or gnl_DSMZ_unitig_0_quiver_consensus_3071947_3070475
   KEGG R08282; MetaNetX MNXR111837

41. carboxyphosphamide:NADP+ oxidoreductase, EC 1.2.1.5
   H2O + NADP + Aldophosphamide <=> 2 H+ + NADPH + Carboxyphosphamide  (cytosol)
   Genes: gnl_DSMZ_unitig_0_quiver_consensus_1021363_1022832 or gnl_DSMZ_unitig_0_quiver_consensus_1032950_1034404 or gnl_DSMZ_unitig_0_quiver_consensus_1567961_1566486 or gnl_DSMZ_unitig_0_quiver_consensus_2459042_2457567 or gnl_DSMZ_unitig_0_quiver_consensus_2879809_2881311 or gnl_DSMZ_unitig_0_quiver_consensus_3071947_3070475
   KEGG R08283; MetaNetX MNXR111838

42. 2-phenyl-1,3-propanediol monocarbamate:NAD+ oxidoreductase, EC 1.1.1.1
   NAD + 2-Phenyl-1,3-propanediol monocarbamate <=> H+ + NADH + 3-Carbamoyl-2-phenylpropionaldehyde  (cytosol)
   Genes: gnl_DSMZ_unitig_0_quiver_consensus_2879521_2878382
   KEGG R08306; MetaNetX MNXR111858

43. 3-carbamoyl-2-phenylpropionaldehyde:NAD+ oxidoreductase, EC 1.2.1.5
   H2O + NAD + 3-Carbamoyl-2-phenylpropionaldehyde <=> 2 H+ + NADH + 3-Carbamoyl-2-phenylpropionic acid  (cytosol)
   Genes: gnl_DSMZ_unitig_0_quiver_consensus_1021363_1022832 or gnl_DSMZ_unitig_0_quiver_consensus_1032950_1034404 or gnl_DSMZ_unitig_0_quiver_consensus_1567961_1566486 or gnl_DSMZ_unitig_0_quiver_consensus_2459042_2457567 or gnl_DSMZ_unitig_0_quiver_consensus_2879809_2881311 or gnl_DSMZ_unitig_0_quiver_consensus_3071947_3070475
   KEGG R08307; MetaNetX MNXR111859

44. 4-hydroxy-5-phenyltetrahydro-1,3-oxazin-2-one:NAD+ oxidoreductase, EC 1.1.1.1
   NAD + 4-Hydroxy-5-phenyltetrahydro-1,3-oxazin-2-one <=> H+ + NADH + 5-Phenyl-1,3-oxazinane-2,4-dione  (cytosol)
   Genes: gnl_DSMZ_unitig_0_quiver_consensus_2879521_2878382
   KEGG R08310; MetaNetX MNXR111862

45. trans-3-Chloro-2-propene-1-ol:NAD+ oxidoreductase, EC 1.1.1.1
   NAD + trans-3-Chloro-2-propene-1-ol <=> H+ + NADH + 3-Chloroallyl aldehyde  (cytosol)
   Genes: gnl_DSMZ_unitig_0_quiver_consensus_2879521_2878382
   KEGG R05233; MetaNetX MNXR109409

46. cis-3-Chloro-2-propene-1-ol:NAD+ oxidoreductase, EC 1.1.1.1
   NAD + cis-3-Chloro-2-propene-1-ol <=> H+ + NADH + cis-3-Chloroallyl aldehyde  (cytosol)
   Genes: gnl_DSMZ_unitig_0_quiver_consensus_2879521_2878382
   KEGG R05234; MetaNetX MNXR109410

Genes: gnl_DSMZ_unitig_0_quiver_consensus_1021363_1022832, gnl_DSMZ_unitig_0_quiver_consensus_1032980_1034398, gnl_DSMZ_unitig_0_quiver_consensus_1567961_1566486, gnl_DSMZ_unitig_0_quiver_consensus_2459042_2457567, gnl_DSMZ_unitig_0_quiver_consensus_2879809_2881311, gnl_DSMZ_unitig_0_quiver_consensus_3071914_3070475, gnl_DSMZ_unitig_0_quiver_consensus_1032950_1034404, gnl_DSMZ_unitig_0_quiver_consensus_3071947_3070475, gnl_DSMZ_unitig_0_quiver_consensus_2879521_2878382, gnl_DSMZ_unitig_0_quiver_consensus_1021417_1022817, gnl_DSMZ_unitig_0_quiver_consensus_3015558_3014731, gnl_DSMZ_unitig_0_quiver_consensus_3145534_3146394, gnl_DSMZ_unitig_0_quiver_consensus_251566_252099, gnl_DSMZ_unitig_0_quiver_consensus_2871294_2872535, gnl_DSMZ_unitig_0_quiver_consensus_1021387_1022814, gnl_DSMZ_unitig_0_quiver_consensus_1032989_1034404, gnl_DSMZ_unitig_0_quiver_consensus_2459018_2457528, gnl_DSMZ_unitig_0_quiver_consensus_1032932_1034392

Subsystem: L-tryptophan degradation V (side chain pathway)